Starch and sucrose metabolism in Deinococcus gobiensis (strain DSM 21396 / JCM 16679 / CGMCC 1.7299 / I-0)
Subsystem of Path2Models BMID000000142290, a genome-scale metabolic model of Deinococcus gobiensis (strain DSM 21396 / JCM 16679 / CGMCC 1.7299 / I-0). It holds 23 reactions and 29 genes.
The model assigns no subsystems; reactions are grouped by the KEGG pathway of their KEGG reaction, so a group may be only a fragment of its pathway. Arrows are two-way because the pipeline did not curate directions.

1. alpha-D-Glucose 6-phosphate ketol-isomerase, EC 5.3.1.9
   beta-D-fructofuranose 6-phosphate(2-) <=> alpha-D-glucose 6-phosphate(2-)  (intracellular)
   Genes: DGo_CA2178
   KEGG R02740

2. alpha-D-Glucose 1-phosphate 1,6-phosphomutase, EC 5.4.2.10, 5.4.2.2, 5.4.2.5, 5.4.2.6, 5.4.2.8
   alpha-D-glucose 6-phosphate(2-) <=> alpha-D-glucose 1-phosphate(2-)  (intracellular)
   Genes: DGo_CA2598
   KEGG R00959

3. ATP:alpha-D-glucose-1-phosphate adenylyltransferase, EC 2.7.7.27
   H(+) + ATP + alpha-D-glucose 1-phosphate(2-) <=> diphosphate(3-) + ADP-D-glucose  (intracellular)
   Genes: DGo_CA0466 or DGo_CA1724
   KEGG R00948

4. ADP-glucose:1,4-alpha-D-glucan 4-alpha-D-glucosyltransferase, EC 2.4.1.21
   linear maltodextrin + ADP <=> ADP-D-glucose + linear maltodextrin  (intracellular)
   Genes: DGo_CA2433
   KEGG R02421, R06049

5. 1,4-alpha-D-Glucan:1,4-alpha-D-glucan 6-alpha-D-(1,4-alpha-D-glucano)-transferase, EC 2.4.1.18
   linear maltodextrin <=> starch  (intracellular)
   Genes: DGo_CA1443
   KEGG R02110, R06186

6. 1,4-alpha-D-Glucan glucanohydrolase, EC 3.2.1.1
   starch <=> starch + H2O  (intracellular)
   Genes: DGo_CA2600
   KEGG R02108, R06209

7. 1,4-alpha-D-Glucan glucohydrolase, EC 3.2.1.10, 3.2.1.3
   starch + H2O <=> starch + alpha-D-glucose  (intracellular)
   Genes: DGo_PA0123 or DGo_CA0574
   KEGG R01790, R01791

8. 1,4-alpha-D-Glucan:orthophosphate alpha-D-glucosyltransferase, EC 2.4.1.1
   linear maltodextrin + alpha-D-glucose 1-phosphate(2-) <=> starch + phosphate  (intracellular)
   Genes: DGo_CA1773
   KEGG R02111, R06185

9. R09995
   alpha,alpha-trehalose <=> starch  (intracellular)
   Genes: DGo_CA2459 or DGo_CA2461 or DGo_CA2462
   KEGG R09995

10. ATP:alpha-D-glucose 6-phosphotransferase, EC 2.7.1.1, 2.7.1.2
   H(+) + alpha-D-glucose 6-phosphate(2-) + ADP <=> ATP + alpha-D-glucose  (intracellular)
   Genes: DGo_CA2667 or DGo_PA0308 or DGo_CA2347 or DGo_PA0122
   KEGG R01786

11. sucrose alpha-glucohydrolase, EC 3.2.1.20, 3.2.1.21, 3.2.1.22, 3.2.1.26, 3.2.1.48
   sucrose + H2O <=> beta-D-fructofuranose + alpha-D-glucose  (intracellular)
   Genes: DGo_CA1180 or DGo_CA1633
   KEGG R00802, R06088

12. D-Glucoside glucohydrolase, EC 3.2.1.21
   H2O + D-glucoside <=> a primary alcohol + alpha-D-glucose  (intracellular)
   Genes: DGo_CA0543 or DGo_CA0768 or DGo_PA0281
   KEGG R03527

13. maltose glucohydrolase, EC 3.2.1.20
   maltose + H2O <=> 2 alpha-D-glucose  (intracellular)
   Genes: DGo_CA1180 or DGo_CA1633 or DGo_CA1498
   KEGG R00028, R06084

14. Isomaltose 6-alpha-D-glucanohydrolase, EC 3.2.1.10, 3.2.1.21
   H2O + isomaltose <=> D-glucopyranose + alpha-D-glucose  (intracellular)
   Genes: DGo_CA0574
   KEGG R01718

15. alpha-D-Glucose 6-phosphate phosphohydrolase, EC 3.1.3.9
   H2O + alpha-D-glucose 6-phosphate(2-) <=> phosphate + alpha-D-glucose  (intracellular)
   Genes: DGo_CA2347 or DGo_CA2667 or DGo_PA0122 or DGo_PA0308
   KEGG R01788

16. 1,4-alpha-D-Glucan:1,4-alpha-D-glucan 4-alpha-D-glycosyltransferase, EC 2.4.1.25
   maltose <=> D-glucopyranose + linear maltodextrin  (intracellular)
   Genes: DGo_CA1498 or DGo_CA1180 or DGo_CA1633
   KEGG R05196, R06069

17. Sucrose:1,4-alpha-D-glucan 4-alpha-D-glucosyltransferase, EC 2.4.1.4
   sucrose + linear maltodextrin <=> beta-D-fructofuranose + linear maltodextrin  (intracellular)
   Genes: DGo_CA0887
   KEGG R01823, R06052

18. ATP:D-fructose 6-phosphotransferase, EC 2.7.1.1, 2.7.1.4
   H(+) + ADP + beta-D-fructofuranose 6-phosphate(2-) <=> beta-D-fructofuranose + ATP  (intracellular)
   Genes: DGo_CA1005
   KEGG R00760, R00867

19. Maltose alpha-D-glucosylmutase, EC 5.4.99.16, 5.4.99.6
   alpha,alpha-trehalose <=> maltose  (intracellular)
   Genes: DGo_CA2600
   KEGG R01557, R06218

20. 1,4-beta-D-Glucan glucohydrolase, EC 3.2.1.21
   H2O + Cellulose <=> beta-D-glucose + Cellulose  (intracellular)
   Genes: DGo_CA0543 or DGo_CA0768 or DGo_PA0281
   KEGG R02887, R06077

21. cellobiose glucohydrolase, EC 3.2.1.21
   H2O + cellobiose <=> 2 beta-D-glucose  (intracellular)
   Genes: DGo_CA0543 or DGo_CA0768 or DGo_PA0281
   KEGG R00026

22. 1,4-(1,3;1,4)-beta-D-Glucan 4-glucanohydrolase, EC 3.2.1.4, 3.2.1.91
   H2O + Cellulose <=> cellobiose + Cellulose  (intracellular)
   Genes: DGo_CA0205 or DGo_CA1756 or DGo_CA2851
   KEGG R02886

23. 2,6-beta-D-Fructan fructanohydrolase, EC 3.2.1.65
   H2O + Levan <=> Levan  (intracellular)
   Genes: DGo_PA0271
   KEGG R05624, R06206